Riboflavin metabolism in Homo sapiens
Subsystem of blankName (saracardoso/Metabolic_Models), a genome-scale metabolic model of Homo sapiens. It holds 6 reactions and 13 genes.

1. MAR06509, EC 3.6.1.9, 3.6.1.18
   FAD + H2O => AMP + FMN + 2 H+  (cytosol)
   Genes: ENPP3 or ENPP1
   Evidence: PMID 11579996, 11946484, 1315502, 5636362, 8881717, 9211338
   Rhea 13890, 13889; KEGG R00160; MetaNetX MNXR99209 Closed in the default model.

2. MAR06507, EC 3.1.3.2
   FMN + H2O => Pi + riboflavin  (cytosol)
   Genes: ACP3 or ACP5 or ACP4 or ACP1 or PXYLP1 or ACP6 or ACP7
   Evidence: PMID 12623014, 14630025
   Rhea 35588, 35587; KEGG R00548; MetaNetX MNXR95393 Closed in the default model.

3. MAR06506, EC 2.7.1.26
   ATP + riboflavin => ADP + FMN + H+  (cytosol)
   Genes: RFK
   Evidence: PMID 12623014, 14630025
   Rhea 14358, 14357; KEGG R00549; MetaNetX MNXR103429

4. MAR06508, EC 2.7.7.2
   ATP + FMN + H+ => FAD + PPi  (cytosol)
   Genes: FLAD1 or LENEP
   Evidence: PMID 16643857, 2157358, 6298797
   Rhea 17238, 17237; KEGG R00161; MetaNetX MNXR95501

5. MAR06510, EC 1.5.1.38
   FAD + H+ + NADH => FADH2 + NAD+  (cytosol)
   Evidence: PMID 10620517
   KEGG R09748; MetaNetX MNXR99215 Closed in the default model.

6. MAR06511, EC 1.5.1.30
   FAD + H+ + NADPH => FADH2 + NADP+  (cytosol)
   Genes: BLVRB
   Evidence: PMID 10620517
   KEGG R09520; MetaNetX MNXR99216